Chondroitin sulfate degradation in Homo sapiens
Subsystem of blankName (saracardoso/Metabolic_Models), a genome-scale metabolic model of Homo sapiens. It holds 44 reactions and 17 genes.

1. MAR07501
   chondroitin sulfate A (GalNAc4S-GlcA) proteoglycan + H2O -> [protein]-L-serine + chondroitin sulfate A (GalNAc4S-GlcA), free chain  (lysosome)
   MetaNetX MNXR96921

2. MAR07502, EC 3.1.6.12
   chondroitin sulfate A (GalNAc4S-GlcA), free chain + H2O -> chondroitin sulfate A (GalNAc4S-GlcA), degradation product 1 + H+ + sulfate  (lysosome)
   Genes: ARSB
   MetaNetX MNXR104179

3. MAR07504, EC 3.2.1.52
   chondroitin sulfate A (GalNAc4S-GlcA), degradation product 1 + H2O -> chondroitin sulfate A (GalNAc4S-GlcA), degradation product 2 + N-acetylgalactosamine  (lysosome)
   Genes: HEXB or HEXD or HEXA
   MetaNetX MNXR101819

4. MAR07505, EC 3.2.1.31
   chondroitin sulfate A (GalNAc4S-GlcA), degradation product 2 + H2O -> chondroitin sulfate A (GalNAc4S-GlcA), degradation product 3 + glucuronate  (lysosome)
   Genes: KL or GUSB
   MetaNetX MNXR100158

5. MAR07506, EC 3.1.6.12
   chondroitin sulfate A (GalNAc4S-GlcA), degradation product 3 + H2O -> chondroitin sulfate A (GalNAc4S-GlcA), degradation product 4 + H+ + sulfate  (lysosome)
   Genes: ARSB
   MetaNetX MNXR104180

6. MAR07507, EC 3.2.1.35, 3.2.1.52
   chondroitin sulfate A (GalNAc4S-GlcA), degradation product 4 + H2O -> chondroitin sulfate A (GalNAc4S-GlcA), degradation product 5 + N-acetylgalactosamine  (lysosome)
   Genes: HEXB or HYAL2 or HYAL4 or SPAM1 or HYAL1 or HEXD or HYAL3 or HEXA
   MetaNetX MNXR101828

7. MAR07508
   chondroitin sulfate A (GalNAc4S-GlcA), degradation product 5 + 4 H2O -> D-xylose + 2 galactose + glucuronate + H+ + sulfate  (lysosome)
   MetaNetX MNXR101072

8. MAR07503, EC 3.2.1.35, 3.2.1.52
   chondroitin sulfate A (GalNAc4S-GlcA), free chain + 2 H2O -> chondroitin sulfate A (GalNAc4S-GlcA), degradation product 2 + H+ + N-acetylgalactosamine + sulfate  (lysosome)
   Genes: HEXB or HYAL2 or HYAL4 or SPAM1 or HYAL1 or HEXD or HYAL3 or HEXA
   MetaNetX MNXR101846 Closed in the default model.

9. MAR07513
   chondroitin sulfate B - dermatan sulfate (IdoA2S-GalNAc4S) proteoglycan + H2O -> [protein]-L-serine + chondroitin sulfate B - dermatan sulfate (IdoA2S-GalNAc4S), free chain  (lysosome)
   MetaNetX MNXR96922

10. MAR07514, EC 3.1.6.12
   chondroitin sulfate B - dermatan sulfate (IdoA2S-GalNAc4S), free chain + H2O -> chondroitin sulfate B - dermatan sulfate (IdoA2S-GalNAc4S), degradation product 1 + H+ + sulfate  (lysosome)
   Genes: ARSB
   MetaNetX MNXR104181

11. MAR07516, EC 3.2.1.52
   chondroitin sulfate B - dermatan sulfate (IdoA2S-GalNAc4S), degradation product 1 + H2O -> chondroitin sulfate B - dermatan sulfate (IdoA2S-GalNAc4S), degradation product 2 + N-acetylgalactosamine  (lysosome)
   Genes: HEXB or HEXD or HEXA
   MetaNetX MNXR101829

12. MAR07517, EC 3.1.6.13
   chondroitin sulfate B - dermatan sulfate (IdoA2S-GalNAc4S), degradation product 2 + H2O -> chondroitin sulfate B - dermatan sulfate (IdoA2S-GalNAc4S), degradation product 3 + H+ + sulfate  (lysosome)
   Genes: IDS
   MetaNetX MNXR104161

13. MAR07518, EC 3.2.1.76
   chondroitin sulfate B - dermatan sulfate (IdoA2S-GalNAc4S), degradation product 3 + H2O -> chondroitin sulfate A (GalNAc4S-GlcA), degradation product 3 + L-iduronic acid  (lysosome)
   Genes: IDUA
   MetaNetX MNXR100800

14. MAR07515, EC 3.2.1.35, 3.2.1.52
   chondroitin sulfate B - dermatan sulfate (IdoA2S-GalNAc4S), free chain + 2 H2O -> chondroitin sulfate B - dermatan sulfate (IdoA2S-GalNAc4S), degradation product 2 + H+ + N-acetylgalactosamine + sulfate  (lysosome)
   Genes: HEXB or HYAL2 or HYAL4 or SPAM1 or HYAL1 or HEXD or HYAL3 or HEXA
   MetaNetX MNXR101850 Closed in the default model.

15. MAR07525
   chondroitin sulfate C (GalNAc6S-GlcA) proteoglycan + H2O -> [protein]-L-serine + chondroitin sulfate C (GalNAc6S-GlcA), free chain  (lysosome)
   MetaNetX MNXR96923

16. MAR07526, EC 3.1.6.4, 3.2.1.18, 3.2.1.23, 3.4.16.5
   chondroitin sulfate C (GalNAc6S-GlcA), free chain + H2O -> chondroitin sulfate C (GalNAc6S-GlcA), degradation product 1 + H+ + sulfate  (lysosome)
   Genes: CTSA and GALNS and GLB1 and NEU1
   MetaNetX MNXR104229

17. MAR07528, EC 3.2.1.52
   chondroitin sulfate C (GalNAc6S-GlcA), degradation product 1 + H2O -> chondroitin sulfate C (GalNAc6S-GlcA), degradation product 2 + N-acetylgalactosamine  (lysosome)
   Genes: HEXB or HEXD or HEXA
   MetaNetX MNXR101830

18. MAR07529, EC 3.2.1.31
   chondroitin sulfate C (GalNAc6S-GlcA), degradation product 2 + H2O -> chondroitin sulfate C (GalNAc6S-GlcA), degradation product 3 + glucuronate  (lysosome)
   Genes: KL or GUSB
   MetaNetX MNXR100159

19. MAR07530, EC 3.1.6.4, 3.2.1.18, 3.2.1.23, 3.4.16.5
   chondroitin sulfate C (GalNAc6S-GlcA), degradation product 3 + H2O -> chondroitin sulfate C (GalNAc6S-GlcA), degradation product 4 + H+ + sulfate  (lysosome)
   Genes: CTSA and GALNS and GLB1 and NEU1
   MetaNetX MNXR104230

20. MAR07532, EC 3.2.1.52
   chondroitin sulfate C (GalNAc6S-GlcA), degradation product 4 + H2O -> chondroitin sulfate C (GalNAc6S-GlcA), degradation product 5 + N-acetylgalactosamine  (lysosome)
   Genes: HEXB or HEXD or HEXA
   MetaNetX MNXR101831

21. MAR07533
   chondroitin sulfate C (GalNAc6S-GlcA), degradation product 5 + 4 H2O -> D-xylose + 2 galactose + glucuronate + H+ + sulfate  (lysosome)
   MetaNetX MNXR101073

22. MAR07531, EC 3.2.1.52
   chondroitin sulfate C (GalNAc6S-GlcA), degradation product 3 + 2 H2O -> chondroitin sulfate C (GalNAc6S-GlcA), degradation product 5 + H+ + N-acetylgalactosamine + sulfate  (lysosome)
   Genes: HEXB or HEXD or HEXA
   MetaNetX MNXR101852

23. MAR07527, EC 3.2.1.52
   chondroitin sulfate C (GalNAc6S-GlcA), free chain + 2 H2O -> chondroitin sulfate C (GalNAc6S-GlcA), degradation product 2 + H+ + N-acetylgalactosamine + sulfate  (lysosome)
   Genes: HEXB or HEXD or HEXA
   MetaNetX MNXR101851

24. MAR07541
   chondroitin sulfate D (GlcNAc6S-GlcA2S) proteoglycan + H2O -> [protein]-L-serine + chondroitin sulfate D (GlcNAc6S-GlcA2S), free chain  (lysosome)
   MetaNetX MNXR96924

25. MAR07542, EC 3.1.6.4, 3.2.1.18, 3.2.1.23, 3.4.16.5
   chondroitin sulfate D (GlcNAc6S-GlcA2S), free chain + H2O -> chondroitin sulfate D (GlcNAc6S-GlcA2S), degradation product 1 + H+ + sulfate  (lysosome)
   Genes: CTSA and GALNS and GLB1 and NEU1
   MetaNetX MNXR104231

26. MAR07544, EC 3.2.1.52
   chondroitin sulfate D (GlcNAc6S-GlcA2S), degradation product 1 + H2O -> chondroitin sulfate D (GlcNAc6S-GlcA2S), degradation product 2 + N-acetylgalactosamine  (lysosome)
   Genes: HEXB or HEXD or HEXA
   MetaNetX MNXR101832

27. MAR07545
   chondroitin sulfate D (GlcNAc6S-GlcA2S), degradation product 2 + H2O -> chondroitin sulfate D (GlcNAc6S-GlcA2S), degradation product 3 + H+ + sulfate  (lysosome)
   MetaNetX MNXR104162

28. MAR07546, EC 3.2.1.31
   chondroitin sulfate D (GlcNAc6S-GlcA2S), degradation product 3 + H2O -> chondroitin sulfate D (GlcNAc6S-GlcA2S), degradation product 4 + glucuronate  (lysosome)
   Genes: KL or GUSB
   MetaNetX MNXR100160

29. MAR07547, EC 3.1.6.4, 3.2.1.18, 3.2.1.23, 3.4.16.5
   chondroitin sulfate D (GlcNAc6S-GlcA2S), degradation product 4 + H2O -> chondroitin sulfate D (GlcNAc6S-GlcA2S), degradation product 5 + H+ + sulfate  (lysosome)
   Genes: CTSA and GALNS and GLB1 and NEU1
   MetaNetX MNXR104232

30. MAR07549, EC 3.2.1.52
   chondroitin sulfate D (GlcNAc6S-GlcA2S), degradation product 5 + H2O -> chondroitin sulfate D (GlcNAc6S-GlcA2S), degradation product 6 + N-acetylgalactosamine  (lysosome)
   Genes: HEXB or HEXD or HEXA
   MetaNetX MNXR101833

31. MAR07550
   chondroitin sulfate D (GlcNAc6S-GlcA2S), degradation product 6 + H2O -> chondroitin sulfate C (GalNAc6S-GlcA), degradation product 5 + H+ + sulfate  (lysosome)
   MetaNetX MNXR104163

32. MAR07548, EC 3.2.1.52
   chondroitin sulfate D (GlcNAc6S-GlcA2S), degradation product 4 + 2 H2O -> chondroitin sulfate D (GlcNAc6S-GlcA2S), degradation product 6 + H+ + N-acetylgalactosamine + sulfate  (lysosome)
   Genes: HEXB or HEXD or HEXA
   MetaNetX MNXR101854

33. MAR07543, EC 3.2.1.52
   chondroitin sulfate D (GlcNAc6S-GlcA2S), free chain + 2 H2O -> chondroitin sulfate D (GlcNAc6S-GlcA2S), degradation product 2 + H+ + N-acetylgalactosamine + sulfate  (lysosome)
   Genes: HEXB or HEXD or HEXA
   MetaNetX MNXR101853

34. MAR07557
   chondroitin sulfate E (GalNAc4,6diS-GlcA) proteoglycan + H2O -> [protein]-L-serine + chondroitin sulfate E (GalNAc4,6diS-GlcA), free chain  (lysosome)
   MetaNetX MNXR96925

35. MAR07558, EC 3.1.6.12
   chondroitin sulfate E (GalNAc4,6diS-GlcA), free chain + H2O -> chondroitin sulfate E (GalNAc4,6diS-GlcA), degradation product 1 + H+ + sulfate  (lysosome)
   Genes: ARSB
   MetaNetX MNXR104182

36. MAR07560, EC 3.1.6.4, 3.2.1.18, 3.2.1.23, 3.4.16.5
   chondroitin sulfate E (GalNAc4,6diS-GlcA), degradation product 1 + H2O -> chondroitin sulfate E (GalNAc4,6diS-GlcA), degradation product 2 + H+ + sulfate  (lysosome)
   Genes: CTSA and GALNS and GLB1 and NEU1
   MetaNetX MNXR104233

37. MAR07561, EC 3.2.1.52
   chondroitin sulfate E (GalNAc4,6diS-GlcA), degradation product 2 + H2O -> chondroitin sulfate E (GalNAc4,6diS-GlcA), degradation product 3 + N-acetylgalactosamine  (lysosome)
   Genes: HEXB or HEXD or HEXA
   MetaNetX MNXR101834

38. MAR07562, EC 3.2.1.31
   chondroitin sulfate E (GalNAc4,6diS-GlcA), degradation product 3 + H2O -> chondroitin sulfate E (GalNAc4,6diS-GlcA), degradation product 4 + glucuronate  (lysosome)
   Genes: KL or GUSB
   MetaNetX MNXR100161

39. MAR07563, EC 3.2.1.52
   chondroitin sulfate E (GalNAc4,6diS-GlcA), degradation product 4 + 3 H2O -> chondroitin sulfate E (GalNAc4,6diS-GlcA), degradation product 7 + 2 H+ + N-acetylgalactosamine + 2 sulfate  (lysosome)
   Genes: HEXB or HEXD or HEXA
   MetaNetX MNXR101856

40. MAR07567
   chondroitin sulfate E (GalNAc4,6diS-GlcA), degradation product 7 + 5 H2O -> D-xylose + 2 galactose + glucuronate + 2 H+ + 2 sulfate  (lysosome)
   MetaNetX MNXR101074

41. MAR07564, EC 3.1.6.12
   chondroitin sulfate E (GalNAc4,6diS-GlcA), degradation product 4 + H2O -> chondroitin sulfate E (GalNAc4,6diS-GlcA), degradation product 5 + H+ + sulfate  (lysosome)
   Genes: ARSB
   MetaNetX MNXR104183

42. MAR07565, EC 3.4.16.5, 3.2.1.35, 3.1.6.4, 3.2.1.23
   chondroitin sulfate E (GalNAc4,6diS-GlcA), degradation product 5 + H2O -> chondroitin sulfate E (GalNAc4,6diS-GlcA), degradation product 6 + H+ + sulfate  (lysosome)
   Genes: CTSA or HYAL2 or HYAL4 or SPAM1 or HYAL1 or GALNS or GLB1 or HYAL3
   MetaNetX MNXR104234

43. MAR07566, EC 3.2.1.52
   chondroitin sulfate E (GalNAc4,6diS-GlcA), degradation product 6 + H2O -> chondroitin sulfate E (GalNAc4,6diS-GlcA), degradation product 7 + N-acetylgalactosamine  (lysosome)
   Genes: HEXB or HEXD or HEXA
   MetaNetX MNXR101835

44. MAR07559, EC 3.2.1.35, 3.2.1.52
   chondroitin sulfate E (GalNAc4,6diS-GlcA), free chain + 3 H2O -> chondroitin sulfate E (GalNAc4,6diS-GlcA), degradation product 3 + 2 H+ + N-acetylgalactosamine + 2 sulfate  (lysosome)
   Genes: HEXB or HYAL2 or HYAL4 or SPAM1 or HYAL1 or HEXD or HYAL3 or HEXA
   MetaNetX MNXR101855 Closed in the default model.